pyruvate fermentation to ethanol II in an organism or community that the file does not name
Subsystem of filtered-Reactions.tbl (DriesClose/Validation-PaRMMoSaHN), a genome-scale metabolic model of an organism or community that the file does not name. It holds 17 reactions and 5 genes.

1. Ethanol:NAD+ oxidoreductase (rxn00543_c0), EC 1.1.1.1
   NAD + Ethanol <=> H+ + NADH + Acetaldehyde  (cytosol)
   Genes: KDHFCO_12640
   KEGG R00754; MetaNetX MNXR95725

2. Glycerol:NAD+ oxidoreductase (rxn00763_c0), EC 1.1.1.1
   NAD + Glycerol <=> H+ + NADH + D-Glyceraldehyde  (cytosol)
   Genes: KDHFCO_01455 or KDHFCO_01865 or KDHFCO_06540 or KDHFCO_10675 or KDHFCO_12640
   KEGG R01036; MetaNetX MNXR95709

3. Retinol:NAD+ oxidoreductase (rxn01530_c0), EC 1.1.1.1
   NAD + Retinol <=> H+ + NADH + Retinal  (cytosol)
   Genes: KDHFCO_12640
   KEGG R02124; MetaNetX MNXR103439

4. Propane-1,3-diol:NAD+ 1-oxidoreductase (rxn01710_c0), EC 1.1.1.1
   H+ + NADH + Propanal <=> NAD + Optal  (cytosol)
   Genes: KDHFCO_12640
   KEGG R02377; MetaNetX MNXR95727

5. Phenylethylalcohol:NAD+ oxidoreductase (rxn01902_c0), EC 1.1.1.1
   NAD + 2-phenylethanol <=> H+ + NADH + alpha-Tolualdehyde  (cytosol)
   Genes: KDHFCO_12640
   KEGG R02611; MetaNetX MNXR95722

6. 4-Hydroxyphenylethanol:NAD+ oxidoreductase (rxn02996_c0), EC 1.1.1.1
   NAD + Tyrosol <=> H+ + NADH + 4-Hydroxyphenylacetaldehyde  (cytosol)
   Genes: KDHFCO_12640
   KEGG R04304; MetaNetX MNXR108795

7. rxn03282 (rxn03282_c0), EC 1.1.1.1
   NAD + 5beta-Cholestane-3alpha,7alpha,26-triol <=> H+ + NADH + 3alpha,7alpha-Dihydroxy-5beta-cholestan-26-al  (cytosol)
   Genes: KDHFCO_12640
   KEGG R04805; MetaNetX MNXR109129

8. 3,4-Dihydroxyphenylethyleneglycol:NAD+ oxidoreductase (rxn03333_c0), EC 1.1.1.1
   NAD + 3,4-Dihydroxyphenylethyleneglycol <=> H+ + NADH + 3,4-Dihydroxymandelaldehyde  (cytosol)
   Genes: KDHFCO_12640
   KEGG R04880; MetaNetX MNXR94833

9. 3-Methylbutanol:NAD(P) oxidoreductase (rxn03955_c0), EC 1.1.1.1
   NAD + Isoamyl alcohol <=> H+ + NADH + 3-Methylbutanal  (cytosol)
   Genes: KDHFCO_12640
   MetaNetX MNXR95720

10. 1-hydroxymethylnaphthalene:NAD+ oxidoreductase (rxn04726_c0), EC 1.1.1.1
   NAD + 1-Naphthalenemethanol <=> H+ + NADH + 1-Naphthaldehyde  (cytosol)
   Genes: KDHFCO_12640
   KEGG R06917; MetaNetX MNXR110642

11. (2-naphthyl)methanol:NAD+ oxidoreductase (rxn04736_c0), EC 1.1.1.1
   NAD + (2-Naphthyl)methanol <=> H+ + NADH + 2-Naphthaldehyde  (cytosol)
   Genes: KDHFCO_12640
   KEGG R06927; MetaNetX MNXR110652

12. Trichloroethanol:NAD+ oxidoreductase (rxn04908_c0), EC 1.1.1.1
   H+ + NADH + Chloral hydrate => H2O + NAD + Trichloroethanol  (cytosol)
   Genes: KDHFCO_12640
   KEGG R07105; MetaNetX MNXR110813

13. alcophosphamide:NAD+ oxidoreductase (rxn11809_c0), EC 1.1.1.1
   H+ + NADH + Aldophosphamide <=> NAD + Alcophosphamide  (cytosol)
   Genes: KDHFCO_12640
   KEGG R08281; MetaNetX MNXR111836

14. 2-phenyl-1,3-propanediol monocarbamate:NAD+ oxidoreductase (rxn11834_c0), EC 1.1.1.1
   NAD + 2-Phenyl-1,3-propanediol monocarbamate <=> H+ + NADH + 3-Carbamoyl-2-phenylpropionaldehyde  (cytosol)
   Genes: KDHFCO_12640
   KEGG R08306; MetaNetX MNXR111858

15. 4-hydroxy-5-phenyltetrahydro-1,3-oxazin-2-one:NAD+ oxidoreductase (rxn11838_c0), EC 1.1.1.1
   NAD + 4-Hydroxy-5-phenyltetrahydro-1,3-oxazin-2-one <=> H+ + NADH + 5-Phenyl-1,3-oxazinane-2,4-dione  (cytosol)
   Genes: KDHFCO_12640
   KEGG R08310; MetaNetX MNXR111862

16. trans-3-Chloro-2-propene-1-ol:NAD+ oxidoreductase (rxn14054_c0), EC 1.1.1.1
   NAD + trans-3-Chloro-2-propene-1-ol <=> H+ + NADH + 3-Chloroallyl aldehyde  (cytosol)
   Genes: KDHFCO_12640
   KEGG R05233; MetaNetX MNXR109409

17. cis-3-Chloro-2-propene-1-ol:NAD+ oxidoreductase (rxn14089_c0), EC 1.1.1.1
   NAD + cis-3-Chloro-2-propene-1-ol <=> H+ + NADH + cis-3-Chloroallyl aldehyde  (cytosol)
   Genes: KDHFCO_12640
   KEGG R05234; MetaNetX MNXR109410